Staphylococcus_haemolyticus (RamanLab/Metabolic-Modelling-of-the-ISS-Microbiome): Pyrimidine metabolism
Organism: Staphylococcus haemolyticus
45 reactions and 30 genes.
The model file names no subsystems; reactions are grouped by the subsystem or pathway that their identifiers have in BiGG, VMH, KEGG or MetaCyc, so a group may be only a fragment of its pathway.

- ATP + CMP + H+ ⇌ ADP + CDP in the cytosol. ATP:CMP phosphotransferase (EC 2.7.4.25, 2.7.4.14), encoded by AV904_RS05460.
- CDP + trdrd → H2O + dCDP + trdox in the cytosol. 2'-Deoxycytidine diphosphate:oxidized-thioredoxin 2'-oxidoreductase (EC 1.17.4.1), encoded by AV904_RS02195 and AV904_RS02200 and AV904_RS02205.
- ATP + dCDP ⇌ ADP + dCTP in the cytosol. ATP:dCDP phosphotransferase (EC 2.7.4.6), encoded by AV904_RS05420.
- ATP + H+ + dCMP ⇌ ADP + dCDP in the cytosol. ATP:dCMP phosphotransferase (EC 2.7.4.25, 2.7.4.14), encoded by AV904_RS05460.
- NADPH + H+ + trdox ⇌ NADP + trdrd in the cytosol. NADPH:oxidized-thioredoxin oxidoreductase (EC 1.8.1.9, 1.6.4.5), encoded by AV904_RS05470 and AV904_RS02375 and AV904_RS09320.
- UDP + trdrd → H2O + dUDP + trdox in the cytosol. 2'-Deoxyuridine 5'-diphosphate:oxidized-thioredoxin 2'-oxidoreductase (EC 1.17.4.1), encoded by AV904_RS02195 and AV904_RS02200 and AV904_RS02205.
- ATP + dUDP ⇌ ADP + dUTP in the cytosol. ATP:dUDP phosphotransferase (EC 2.7.4.6), encoded by AV904_RS05420.
- ATP + H+ + dUMP ⇌ ADP + dUDP in the cytosol. ATP:dUMP phosphotransferase (EC 2.7.4.9, 2.7.4.4), encoded by AV904_RS04425.
- ATP + CDP ⇌ ADP + CTP in the cytosol. ATP:CDP phosphotransferase (EC 2.7.4.6), encoded by AV904_RS05420.
- ATP + NH3 + UTP ⇌ ADP + Phosphate + CTP + 2 H+ in the cytosol. UTP:ammonia ligase(ADP-forming) (EC 6.3.4.2), encoded by AV904_RS08215.
- PRPP + Orotate → PPi + H+ + Orotidylic acid in the cytosol. Orotidine-5'-phosphate:diphosphate phospho-alpha-D-ribosyl-transferase (EC 2.4.2.10), encoded by AV904_RS04160.
- H+ + Orotidylic acid → CO2 + UMP in the cytosol. orotidine-5'-phosphate carboxy-lyase (UMP-forming) (EC 4.1.1.23), encoded by AV904_RS04155.
- H2O + UMP → Phosphate + Uridine in the cytosol. Uridine 5'-monophosphate phosphohydrolase (EC 3.1.3.5), encoded by AV904_RS01260.
- Phosphate + Uridine ⇌ Uracil + Ribose 1-phosphate in the cytosol. Uridine:phosphate alpha-D-ribosyltransferase (EC 2.4.2.3, 2.4.2.2), encoded by AV904_RS08265.
- Uracil + PRPP → PPi + H+ + UMP in the cytosol. UMP:diphosphate phospho-alpha-D-ribosyltransferase (EC 2.4.2.9), encoded by AV904_RS04125 and AV904_RS08135.
- GTP + Uridine ⇌ GDP + H+ + UMP in the cytosol. GTP:uridine 5'-phosphotransferase (EC 2.7.1.48), encoded by AV904_RS06170.
- ATP + H+ + UMP ⇌ ADP + UDP in the cytosol. ATP:UMP phosphotransferase (EC 2.7.4.4, 2.7.4.22, 2.7.4.14), encoded by AV904_RS04425.
- ATP + Uridine ⇌ ADP + H+ + UMP in the cytosol. ATP:uridine 5'-phosphotransferase (EC 2.7.1.48), encoded by AV904_RS06170.
- ITP + Uridine ⇌ H+ + IDP + UMP in the cytosol. ITP:uridine 5'-phosphotransferase (EC 2.7.1.48), encoded by AV904_RS06170.
- ITP + Cytidine ⇌ CMP + H+ + IDP in the cytosol. ITP:cytidine 5'-phosphotransferase (EC 2.7.1.48), encoded by AV904_RS05460.
- Phosphate + Deoxyuridine ⇌ Uracil + deoxyribose-1-phosphate in the cytosol. deoxyuridine:orthophosphate 2-deoxy-D-ribosyltransferase (EC 2.4.2.3, 2.4.2.1, 2.4.2.23, 2.4.2.4), encoded by AV904_RS08275 or AV904_RS08265.
- Phosphate + Cytidine ⇌ Cytosine + Ribose 1-phosphate in the cytosol. Cytidine:orthophosphate alpha-D-ribosyltransferase (EC 2.4.2.2), encoded by AV904_RS08265.
- H2O + S-Dihydroorotate ⇌ H+ + N-Carbamoyl-L-aspartate in the cytosol. (S)-Dihydroorotate amidohydrolase (EC 3.5.2.3), encoded by AV904_RS04140.
- H2O + 2',3'-Cyclic CMP → H+ + 3'-CMP in the cytosol. 2',3'-Cyclic CMP 3'-nucleotidohydrolase (EC 3.1.4.16), encoded by AV904_RS10995 and AV904_RS03415.
- H2O + CMP → Phosphate + Cytidine in the cytosol. Cytidine-5'-monophosphate phosphohydrolase (EC 3.1.3.91, 3.1.3.5), encoded by AV904_RS01260.
- GTP + Cytidine ⇌ GDP + CMP + H+ in the cytosol. GTP:cytidine 5'-phosphotransferase (EC 2.7.1.48, 2.7.1.-), encoded by AV904_RS06170.
- ATP + Cytidine ⇌ ADP + CMP + H+ in the cytosol. ATP:cytidine 5'-phosphotransferase (EC 2.7.1.213, 2.7.1.48, 2.7.1.-), encoded by AV904_RS06170.
- UTP + Cytidine ⇌ UDP + CMP + H+ in the cytosol. UTP:cytidine 5'-phosphotransferase (EC 2.7.1.48), encoded by AV904_RS06170.
- H2O + H+ + Cytidine → NH3 + Uridine in the cytosol. Cytidine aminohydrolase (EC 3.5.4.5), encoded by AV904_RS05975.
- H2O + 2',3'-Cyclic UMP → H+ + 3'-UMP in the cytosol. 2',3'-Cyclic UMP 3'-nucleotidohydrolase (EC 3.1.4.16), encoded by AV904_RS10995 and AV904_RS03415.
- H2O + 2 ATP + L-Glutamine + H2CO3 → 2 ADP + Phosphate + L-Glutamate + 2 H+ + Carbamoylphosphate in the cytosol. hydrogen-carbonate:L-glutamine amido-ligase (ADP-forming, carbamate-phosphorylating) (EC 6.3.5.5), encoded by AV904_RS04150 and AV904_RS04145.
- L-Aspartate + Carbamoylphosphate → Phosphate + H+ + N-Carbamoyl-L-aspartate in the cytosol. Carbamoyl-phosphate:L-aspartate carbamoyltransferase (EC 2.1.3.2), encoded by AV904_RS04135.
- ATP + UDP ⇌ ADP + UTP in the cytosol. ATP:UDP phosphotransferase (EC 2.7.4.6), encoded by AV904_RS05420.
- H2O + ATP + L-Glutamine + UTP → ADP + Phosphate + L-Glutamate + CTP + 2 H+ in the cytosol. UTP:L-glutamine amido-ligase (ADP-forming) (EC 6.3.4.2), encoded by AV904_RS08215.
- H2O + dCMP → Phosphate + Deoxycytidine in the cytosol. 2'-Deoxycytidine 5'-monophosphate phosphohydrolase (EC 3.1.3.5, 3.1.3.-), encoded by AV904_RS01260.
- ATP + Deoxycytidine ⇌ ADP + H+ + dCMP in the cytosol. ATP:deoxycitidine 5'-phosphotransferase (EC 2.7.1.74, 2.7.1.145), encoded by AV904_RS01320.
- H2O + H+ + dCMP → NH3 + dUMP in the cytosol. dCMP aminohydrolase (EC 3.5.4.12), encoded by AV904_RS06080.
- ATP + Deoxyuridine ⇌ ADP + H+ + dUMP in the cytosol. ATP:deoxyuridine 5'-phosphotransferase (EC 2.7.1.21), encoded by AV904_RS08170.
- H2O + dUMP → Phosphate + Deoxyuridine in the cytosol. 2'-Deoxyuridine 5'-monophosphate phosphohydrolase (EC 3.1.3.5), encoded by AV904_RS01260.
- 5-10-Methylenetetrahydrofolate + dUMP → dTMP + Dihydrofolate in the cytosol. 5,10-Methylenetetrahydrofolate:dUMP C-methyltransferase (EC 2.1.1.45), encoded by AV904_RS05250.
- H2O + dTMP → Phosphate + Thymidine in the cytosol. Thymidylate 5'-phosphohydrolase (EC 3.1.3.5, 3.1.3.35), encoded by AV904_RS01260.
- ATP + Thymidine ⇌ ADP + H+ + dTMP in the cytosol. ATP:thymidine 5'-phosphotransferase (EC 2.7.1.21), encoded by AV904_RS08170.
- ATP + H+ + dTMP ⇌ ADP + dTDP in the cytosol. ATP:dTMP phosphotransferase (EC 2.7.4.12, 2.7.4.9, 2.7.4.13), encoded by AV904_RS00795.
- ATP + dTDP ⇌ ADP + TTP in the cytosol. ATP:dTDP phosphotransferase (EC 2.7.4.6), encoded by AV904_RS05420.
- H2O + H+ + Deoxycytidine → NH3 + Deoxyuridine in the cytosol. Deoxycytidine aminohydrolase (EC 3.5.4.5, 3.5.4.14), encoded by AV904_RS05975.

Genes: AV904_RS05460, AV904_RS05420, AV904_RS01260, AV904_RS04155, AV904_RS06080, AV904_RS04160, AV904_RS04140, AV904_RS06170, AV904_RS01320, AV904_RS10995, AV904_RS03415, AV904_RS08170, AV904_RS04125, AV904_RS08135, AV904_RS08215, AV904_RS04135, AV904_RS04150, AV904_RS04145, AV904_RS08265, AV904_RS04425, AV904_RS05975, AV904_RS02195, AV904_RS02200, AV904_RS02205, AV904_RS08275, AV904_RS00795, AV904_RS05470, AV904_RS02375, AV904_RS09320, AV904_RS05250